Reactions with no subsystem in Saccharomyces cerevisiae S288C (part 15 of 21)
Subsystem of TFA model of The Consensus Genome-Scale Metabolic Model of Yeast (SchubertP/DeleteriousGenes), a genome-scale metabolic model of Saccharomyces cerevisiae S288C. It holds 3649 reactions.

2544. reverse use variable for tx_atp_c2erm (V_RU_tx_atp_c2erm)
   1000 flux reverse coupling for R_tx_atp_c2erm → 1000 ∆rG' reverse coupling for R_tx_atp_c2erm + simultaneous use for R_tx_atp_c2erm  (cytoplasm)

2545. transformed Gibbs energy of reaction for tx_atp_c2erm (V_DRG_tx_atp_c2erm)
   ∆rG' for R_tx_atp_c2erm + ∆rG' reverse coupling for R_tx_atp_c2erm ⇌ ∆rG' forward coupling for R_tx_atp_c2erm  (cytoplasm)

2546. forward use variable for tx_atp_c2erm (V_FU_tx_atp_c2erm)
   1000 flux forward coupling for R_tx_atp_c2erm → 1000 ∆rG' forward coupling for R_tx_atp_c2erm + simultaneous use for R_tx_atp_c2erm  (cytoplasm)

2547. reverse use variable for tx_atp_c2gm (V_RU_tx_atp_c2gm)
   1000 flux reverse coupling for R_tx_atp_c2gm → 1000 ∆rG' reverse coupling for R_tx_atp_c2gm + simultaneous use for R_tx_atp_c2gm  (cytoplasm)

2548. transformed Gibbs energy of reaction for tx_atp_c2gm (V_DRG_tx_atp_c2gm)
   ∆rG' for R_tx_atp_c2gm + ∆rG' reverse coupling for R_tx_atp_c2gm ⇌ ∆rG' forward coupling for R_tx_atp_c2gm  (cytoplasm)

2549. forward use variable for tx_atp_c2gm (V_FU_tx_atp_c2gm)
   1000 flux forward coupling for R_tx_atp_c2gm → 1000 ∆rG' forward coupling for R_tx_atp_c2gm + simultaneous use for R_tx_atp_c2gm  (cytoplasm)

2550. reverse use variable for tx_atp_c2lp (V_RU_tx_atp_c2lp)
   1000 flux reverse coupling for R_tx_atp_c2lp → 1000 ∆rG' reverse coupling for R_tx_atp_c2lp + simultaneous use for R_tx_atp_c2lp  (cytoplasm)

2551. transformed Gibbs energy of reaction for tx_atp_c2lp (V_DRG_tx_atp_c2lp)
   ∆rG' for R_tx_atp_c2lp + ∆rG' reverse coupling for R_tx_atp_c2lp ⇌ ∆rG' forward coupling for R_tx_atp_c2lp  (cytoplasm)

2552. forward use variable for tx_atp_c2lp (V_FU_tx_atp_c2lp)
   1000 flux forward coupling for R_tx_atp_c2lp → 1000 ∆rG' forward coupling for R_tx_atp_c2lp + simultaneous use for R_tx_atp_c2lp  (cytoplasm)

2553. reverse use variable for tx_atp_c2vm (V_RU_tx_atp_c2vm)
   1000 flux reverse coupling for R_tx_atp_c2vm → 1000 ∆rG' reverse coupling for R_tx_atp_c2vm + simultaneous use for R_tx_atp_c2vm  (cytoplasm)

2554. transformed Gibbs energy of reaction for tx_atp_c2vm (V_DRG_tx_atp_c2vm)
   ∆rG' for R_tx_atp_c2vm + ∆rG' reverse coupling for R_tx_atp_c2vm ⇌ ∆rG' forward coupling for R_tx_atp_c2vm  (cytoplasm)

2555. forward use variable for tx_atp_c2vm (V_FU_tx_atp_c2vm)
   1000 flux forward coupling for R_tx_atp_c2vm → 1000 ∆rG' forward coupling for R_tx_atp_c2vm + simultaneous use for R_tx_atp_c2vm  (cytoplasm)

2556. reverse use variable for tx_btcoa_p2m (V_RU_tx_btcoa_p2m)
   1000 flux reverse coupling for R_tx_btcoa_p2m → 1000 ∆rG' reverse coupling for R_tx_btcoa_p2m + simultaneous use for R_tx_btcoa_p2m  (cytoplasm)

2557. transformed Gibbs energy of reaction for tx_btcoa_p2m (V_DRG_tx_btcoa_p2m)
   ∆rG' for R_tx_btcoa_p2m + ∆rG' reverse coupling for R_tx_btcoa_p2m ⇌ ∆rG' forward coupling for R_tx_btcoa_p2m  (cytoplasm)

2558. forward use variable for tx_btcoa_p2m (V_FU_tx_btcoa_p2m)
   1000 flux forward coupling for R_tx_btcoa_p2m → 1000 ∆rG' forward coupling for R_tx_btcoa_p2m + simultaneous use for R_tx_btcoa_p2m  (cytoplasm)

2559. reverse use variable for tx_but_c2p (V_RU_tx_but_c2p)
   1000 flux reverse coupling for R_tx_but_c2p → 1000 ∆rG' reverse coupling for R_tx_but_c2p + simultaneous use for R_tx_but_c2p  (cytoplasm)

2560. transformed Gibbs energy of reaction for tx_but_c2p (V_DRG_tx_but_c2p)
   ∆rG' for R_tx_but_c2p + ∆rG' reverse coupling for R_tx_but_c2p ⇌ ∆rG' forward coupling for R_tx_but_c2p  (cytoplasm)

2561. forward use variable for tx_but_c2p (V_FU_tx_but_c2p)
   1000 flux forward coupling for R_tx_but_c2p → 1000 ∆rG' forward coupling for R_tx_but_c2p + simultaneous use for R_tx_but_c2p  (cytoplasm)

2562. reverse use variable for tx_cbp_e2c (V_RU_tx_cbp_e2c)
   1000 flux reverse coupling for R_tx_cbp_e2c → 1000 ∆rG' reverse coupling for R_tx_cbp_e2c + simultaneous use for R_tx_cbp_e2c  (cytoplasm)

2563. transformed Gibbs energy of reaction for tx_cbp_e2c (V_DRG_tx_cbp_e2c)
   ∆rG' for R_tx_cbp_e2c + ∆rG' reverse coupling for R_tx_cbp_e2c ⇌ ∆rG' forward coupling for R_tx_cbp_e2c  (cytoplasm)

2564. forward use variable for tx_cbp_e2c (V_FU_tx_cbp_e2c)
   1000 flux forward coupling for R_tx_cbp_e2c → 1000 ∆rG' forward coupling for R_tx_cbp_e2c + simultaneous use for R_tx_cbp_e2c  (cytoplasm)

2565. reverse use variable for tx_cdp_c2erm (V_RU_tx_cdp_c2erm)
   1000 flux reverse coupling for R_tx_cdp_c2erm → 1000 ∆rG' reverse coupling for R_tx_cdp_c2erm + simultaneous use for R_tx_cdp_c2erm  (cytoplasm)

2566. transformed Gibbs energy of reaction for tx_cdp_c2erm (V_DRG_tx_cdp_c2erm)
   ∆rG' for R_tx_cdp_c2erm + ∆rG' reverse coupling for R_tx_cdp_c2erm ⇌ ∆rG' forward coupling for R_tx_cdp_c2erm  (cytoplasm)

2567. forward use variable for tx_cdp_c2erm (V_FU_tx_cdp_c2erm)
   1000 flux forward coupling for R_tx_cdp_c2erm → 1000 ∆rG' forward coupling for R_tx_cdp_c2erm + simultaneous use for R_tx_cdp_c2erm  (cytoplasm)

2568. reverse use variable for tx_cdpchol_c2erm (V_RU_tx_cdpchol_c2erm)
   1000 flux reverse coupling for R_tx_cdpchol_c2erm → 1000 ∆rG' reverse coupling for R_tx_cdpchol_c2erm + simultaneous use for R_tx_cdpchol_c2erm  (cytoplasm)

2569. transformed Gibbs energy of reaction for tx_cdpchol_c2erm (V_DRG_tx_cdpchol_c2erm)
   ∆rG' for R_tx_cdpchol_c2erm + ∆rG' reverse coupling for R_tx_cdpchol_c2erm ⇌ ∆rG' forward coupling for R_tx_cdpchol_c2erm  (cytoplasm)

2570. forward use variable for tx_cdpchol_c2erm (V_FU_tx_cdpchol_c2erm)
   1000 flux forward coupling for R_tx_cdpchol_c2erm → 1000 ∆rG' forward coupling for R_tx_cdpchol_c2erm + simultaneous use for R_tx_cdpchol_c2erm  (cytoplasm)

2571. reverse use variable for tx_cdpea_c2erm (V_RU_tx_cdpea_c2erm)
   1000 flux reverse coupling for R_tx_cdpea_c2erm → 1000 ∆rG' reverse coupling for R_tx_cdpea_c2erm + simultaneous use for R_tx_cdpea_c2erm  (cytoplasm)

2572. transformed Gibbs energy of reaction for tx_cdpea_c2erm (V_DRG_tx_cdpea_c2erm)
   ∆rG' for R_tx_cdpea_c2erm + ∆rG' reverse coupling for R_tx_cdpea_c2erm ⇌ ∆rG' forward coupling for R_tx_cdpea_c2erm  (cytoplasm)

2573. forward use variable for tx_cdpea_c2erm (V_FU_tx_cdpea_c2erm)
   1000 flux forward coupling for R_tx_cdpea_c2erm → 1000 ∆rG' forward coupling for R_tx_cdpea_c2erm + simultaneous use for R_tx_cdpea_c2erm  (cytoplasm)

2574. reverse use variable for tx_chol_ce2c (V_RU_tx_chol_ce2c)
   1000 flux reverse coupling for R_tx_chol_ce2c → 1000 ∆rG' reverse coupling for R_tx_chol_ce2c + simultaneous use for R_tx_chol_ce2c  (cytoplasm)

2575. transformed Gibbs energy of reaction for tx_chol_ce2c (V_DRG_tx_chol_ce2c)
   ∆rG' for R_tx_chol_ce2c + ∆rG' reverse coupling for R_tx_chol_ce2c ⇌ ∆rG' forward coupling for R_tx_chol_ce2c  (cytoplasm)

2576. forward use variable for tx_chol_ce2c (V_FU_tx_chol_ce2c)
   1000 flux forward coupling for R_tx_chol_ce2c → 1000 ∆rG' forward coupling for R_tx_chol_ce2c + simultaneous use for R_tx_chol_ce2c  (cytoplasm)

2577. reverse use variable for tx_cit_e2c (V_RU_tx_cit_e2c)
   1000 flux reverse coupling for R_tx_cit_e2c → 1000 ∆rG' reverse coupling for R_tx_cit_e2c + simultaneous use for R_tx_cit_e2c  (cytoplasm)

2578. transformed Gibbs energy of reaction for tx_cit_e2c (V_DRG_tx_cit_e2c)
   ∆rG' for R_tx_cit_e2c + ∆rG' reverse coupling for R_tx_cit_e2c ⇌ ∆rG' forward coupling for R_tx_cit_e2c  (cytoplasm)

2579. forward use variable for tx_cit_e2c (V_FU_tx_cit_e2c)
   1000 flux forward coupling for R_tx_cit_e2c → 1000 ∆rG' forward coupling for R_tx_cit_e2c + simultaneous use for R_tx_cit_e2c  (cytoplasm)

2580. reverse use variable for tx_cmp_c2erm (V_RU_tx_cmp_c2erm)
   1000 flux reverse coupling for R_tx_cmp_c2erm → 1000 ∆rG' reverse coupling for R_tx_cmp_c2erm + simultaneous use for R_tx_cmp_c2erm  (cytoplasm)

2581. transformed Gibbs energy of reaction for tx_cmp_c2erm (V_DRG_tx_cmp_c2erm)
   ∆rG' for R_tx_cmp_c2erm + ∆rG' reverse coupling for R_tx_cmp_c2erm ⇌ ∆rG' forward coupling for R_tx_cmp_c2erm  (cytoplasm)

2582. forward use variable for tx_cmp_c2erm (V_FU_tx_cmp_c2erm)
   1000 flux forward coupling for R_tx_cmp_c2erm → 1000 ∆rG' forward coupling for R_tx_cmp_c2erm + simultaneous use for R_tx_cmp_c2erm  (cytoplasm)

2583. reverse use variable for tx_cmp_m2mm (V_RU_tx_cmp_m2mm)
   1000 flux reverse coupling for R_tx_cmp_m2mm → 1000 ∆rG' reverse coupling for R_tx_cmp_m2mm + simultaneous use for R_tx_cmp_m2mm  (cytoplasm)

2584. transformed Gibbs energy of reaction for tx_cmp_m2mm (V_DRG_tx_cmp_m2mm)
   ∆rG' for R_tx_cmp_m2mm + ∆rG' reverse coupling for R_tx_cmp_m2mm ⇌ ∆rG' forward coupling for R_tx_cmp_m2mm  (cytoplasm)

2585. forward use variable for tx_cmp_m2mm (V_FU_tx_cmp_m2mm)
   1000 flux forward coupling for R_tx_cmp_m2mm → 1000 ∆rG' forward coupling for R_tx_cmp_m2mm + simultaneous use for R_tx_cmp_m2mm  (cytoplasm)

2586. reverse use variable for tx_co2_c2erm (V_RU_tx_co2_c2erm)
   1000 flux reverse coupling for R_tx_co2_c2erm → 1000 ∆rG' reverse coupling for R_tx_co2_c2erm + simultaneous use for R_tx_co2_c2erm  (cytoplasm)

2587. transformed Gibbs energy of reaction for tx_co2_c2erm (V_DRG_tx_co2_c2erm)
   ∆rG' for R_tx_co2_c2erm + ∆rG' reverse coupling for R_tx_co2_c2erm ⇌ ∆rG' forward coupling for R_tx_co2_c2erm  (cytoplasm)

2588. forward use variable for tx_co2_c2erm (V_FU_tx_co2_c2erm)
   1000 flux forward coupling for R_tx_co2_c2erm → 1000 ∆rG' forward coupling for R_tx_co2_c2erm + simultaneous use for R_tx_co2_c2erm  (cytoplasm)

2589. reverse use variable for tx_co2_c2gm (V_RU_tx_co2_c2gm)
   1000 flux reverse coupling for R_tx_co2_c2gm → 1000 ∆rG' reverse coupling for R_tx_co2_c2gm + simultaneous use for R_tx_co2_c2gm  (cytoplasm)

2590. transformed Gibbs energy of reaction for tx_co2_c2gm (V_DRG_tx_co2_c2gm)
   ∆rG' for R_tx_co2_c2gm + ∆rG' reverse coupling for R_tx_co2_c2gm ⇌ ∆rG' forward coupling for R_tx_co2_c2gm  (cytoplasm)

2591. forward use variable for tx_co2_c2gm (V_FU_tx_co2_c2gm)
   1000 flux forward coupling for R_tx_co2_c2gm → 1000 ∆rG' forward coupling for R_tx_co2_c2gm + simultaneous use for R_tx_co2_c2gm  (cytoplasm)

2592. reverse use variable for tx_co2_c2mm (V_RU_tx_co2_c2mm)
   1000 flux reverse coupling for R_tx_co2_c2mm → 1000 ∆rG' reverse coupling for R_tx_co2_c2mm + simultaneous use for R_tx_co2_c2mm  (cytoplasm)

2593. transformed Gibbs energy of reaction for tx_co2_c2mm (V_DRG_tx_co2_c2mm)
   ∆rG' for R_tx_co2_c2mm + ∆rG' reverse coupling for R_tx_co2_c2mm ⇌ ∆rG' forward coupling for R_tx_co2_c2mm  (cytoplasm)

2594. forward use variable for tx_co2_c2mm (V_FU_tx_co2_c2mm)
   1000 flux forward coupling for R_tx_co2_c2mm → 1000 ∆rG' forward coupling for R_tx_co2_c2mm + simultaneous use for R_tx_co2_c2mm  (cytoplasm)

2595. reverse use variable for tx_co2_c2vm (V_RU_tx_co2_c2vm)
   1000 flux reverse coupling for R_tx_co2_c2vm → 1000 ∆rG' reverse coupling for R_tx_co2_c2vm + simultaneous use for R_tx_co2_c2vm  (cytoplasm)

2596. transformed Gibbs energy of reaction for tx_co2_c2vm (V_DRG_tx_co2_c2vm)
   ∆rG' for R_tx_co2_c2vm + ∆rG' reverse coupling for R_tx_co2_c2vm ⇌ ∆rG' forward coupling for R_tx_co2_c2vm  (cytoplasm)

2597. forward use variable for tx_co2_c2vm (V_FU_tx_co2_c2vm)
   1000 flux forward coupling for R_tx_co2_c2vm → 1000 ∆rG' forward coupling for R_tx_co2_c2vm + simultaneous use for R_tx_co2_c2vm  (cytoplasm)

2598. reverse use variable for tx_coa_c2erm (V_RU_tx_coa_c2erm)
   1000 flux reverse coupling for R_tx_coa_c2erm → 1000 ∆rG' reverse coupling for R_tx_coa_c2erm + simultaneous use for R_tx_coa_c2erm  (cytoplasm)

2599. transformed Gibbs energy of reaction for tx_coa_c2erm (V_DRG_tx_coa_c2erm)
   ∆rG' for R_tx_coa_c2erm + ∆rG' reverse coupling for R_tx_coa_c2erm ⇌ ∆rG' forward coupling for R_tx_coa_c2erm  (cytoplasm)

2600. forward use variable for tx_coa_c2erm (V_FU_tx_coa_c2erm)
   1000 flux forward coupling for R_tx_coa_c2erm → 1000 ∆rG' forward coupling for R_tx_coa_c2erm + simultaneous use for R_tx_coa_c2erm  (cytoplasm)

2601. reverse use variable for tx_coa_mm2c (V_RU_tx_coa_mm2c)
   1000 flux reverse coupling for R_tx_coa_mm2c → 1000 ∆rG' reverse coupling for R_tx_coa_mm2c + simultaneous use for R_tx_coa_mm2c  (cytoplasm)

2602. transformed Gibbs energy of reaction for tx_coa_mm2c (V_DRG_tx_coa_mm2c)
   ∆rG' for R_tx_coa_mm2c + ∆rG' reverse coupling for R_tx_coa_mm2c ⇌ ∆rG' forward coupling for R_tx_coa_mm2c  (cytoplasm)

2603. forward use variable for tx_coa_mm2c (V_FU_tx_coa_mm2c)
   1000 flux forward coupling for R_tx_coa_mm2c → 1000 ∆rG' forward coupling for R_tx_coa_mm2c + simultaneous use for R_tx_coa_mm2c  (cytoplasm)

2604. reverse use variable for tx_ctp_c2erm (V_RU_tx_ctp_c2erm)
   1000 flux reverse coupling for R_tx_ctp_c2erm → 1000 ∆rG' reverse coupling for R_tx_ctp_c2erm + simultaneous use for R_tx_ctp_c2erm  (cytoplasm)

2605. transformed Gibbs energy of reaction for tx_ctp_c2erm (V_DRG_tx_ctp_c2erm)
   ∆rG' for R_tx_ctp_c2erm + ∆rG' reverse coupling for R_tx_ctp_c2erm ⇌ ∆rG' forward coupling for R_tx_ctp_c2erm  (cytoplasm)

2606. forward use variable for tx_ctp_c2erm (V_FU_tx_ctp_c2erm)
   1000 flux forward coupling for R_tx_ctp_c2erm → 1000 ∆rG' forward coupling for R_tx_ctp_c2erm + simultaneous use for R_tx_ctp_c2erm  (cytoplasm)

2607. reverse use variable for tx_ctp_m2mm (V_RU_tx_ctp_m2mm)
   1000 flux reverse coupling for R_tx_ctp_m2mm → 1000 ∆rG' reverse coupling for R_tx_ctp_m2mm + simultaneous use for R_tx_ctp_m2mm  (cytoplasm)

2608. transformed Gibbs energy of reaction for tx_ctp_m2mm (V_DRG_tx_ctp_m2mm)
   ∆rG' for R_tx_ctp_m2mm + ∆rG' reverse coupling for R_tx_ctp_m2mm ⇌ ∆rG' forward coupling for R_tx_ctp_m2mm  (cytoplasm)

2609. forward use variable for tx_ctp_m2mm (V_FU_tx_ctp_m2mm)
   1000 flux forward coupling for R_tx_ctp_m2mm → 1000 ∆rG' forward coupling for R_tx_ctp_m2mm + simultaneous use for R_tx_ctp_m2mm  (cytoplasm)

2610. reverse use variable for tx_dann_e2c (V_RU_tx_dann_e2c)
   1000 flux reverse coupling for R_tx_dann_e2c → 1000 ∆rG' reverse coupling for R_tx_dann_e2c + simultaneous use for R_tx_dann_e2c  (cytoplasm)

2611. transformed Gibbs energy of reaction for tx_dann_e2c (V_DRG_tx_dann_e2c)
   ∆rG' for R_tx_dann_e2c + ∆rG' reverse coupling for R_tx_dann_e2c ⇌ ∆rG' forward coupling for R_tx_dann_e2c  (cytoplasm)

2612. forward use variable for tx_dann_e2c (V_FU_tx_dann_e2c)
   1000 flux forward coupling for R_tx_dann_e2c → 1000 ∆rG' forward coupling for R_tx_dann_e2c + simultaneous use for R_tx_dann_e2c  (cytoplasm)

2613. reverse use variable for tx_dccoa_p2m (V_RU_tx_dccoa_p2m)
   1000 flux reverse coupling for R_tx_dccoa_p2m → 1000 ∆rG' reverse coupling for R_tx_dccoa_p2m + simultaneous use for R_tx_dccoa_p2m  (cytoplasm)

2614. transformed Gibbs energy of reaction for tx_dccoa_p2m (V_DRG_tx_dccoa_p2m)
   ∆rG' for R_tx_dccoa_p2m + ∆rG' reverse coupling for R_tx_dccoa_p2m ⇌ ∆rG' forward coupling for R_tx_dccoa_p2m  (cytoplasm)

2615. forward use variable for tx_dccoa_p2m (V_FU_tx_dccoa_p2m)
   1000 flux forward coupling for R_tx_dccoa_p2m → 1000 ∆rG' forward coupling for R_tx_dccoa_p2m + simultaneous use for R_tx_dccoa_p2m  (cytoplasm)

2616. reverse use variable for tx_ddcacoa_c2erm (V_RU_tx_ddcacoa_c2erm)
   1000 flux reverse coupling for R_tx_ddcacoa_c2erm → 1000 ∆rG' reverse coupling for R_tx_ddcacoa_c2erm + simultaneous use for R_tx_ddcacoa_c2erm  (cytoplasm)

2617. transformed Gibbs energy of reaction for tx_ddcacoa_c2erm (V_DRG_tx_ddcacoa_c2erm)
   ∆rG' for R_tx_ddcacoa_c2erm + ∆rG' reverse coupling for R_tx_ddcacoa_c2erm ⇌ ∆rG' forward coupling for R_tx_ddcacoa_c2erm  (cytoplasm)

2618. forward use variable for tx_ddcacoa_c2erm (V_FU_tx_ddcacoa_c2erm)
   1000 flux forward coupling for R_tx_ddcacoa_c2erm → 1000 ∆rG' forward coupling for R_tx_ddcacoa_c2erm + simultaneous use for R_tx_ddcacoa_c2erm  (cytoplasm)

2619. reverse use variable for tx_ddcacoa_c2lp (V_RU_tx_ddcacoa_c2lp)
   1000 flux reverse coupling for R_tx_ddcacoa_c2lp → 1000 ∆rG' reverse coupling for R_tx_ddcacoa_c2lp + simultaneous use for R_tx_ddcacoa_c2lp  (cytoplasm)

2620. transformed Gibbs energy of reaction for tx_ddcacoa_c2lp (V_DRG_tx_ddcacoa_c2lp)
   ∆rG' for R_tx_ddcacoa_c2lp + ∆rG' reverse coupling for R_tx_ddcacoa_c2lp ⇌ ∆rG' forward coupling for R_tx_ddcacoa_c2lp  (cytoplasm)

2621. forward use variable for tx_ddcacoa_c2lp (V_FU_tx_ddcacoa_c2lp)
   1000 flux forward coupling for R_tx_ddcacoa_c2lp → 1000 ∆rG' forward coupling for R_tx_ddcacoa_c2lp + simultaneous use for R_tx_ddcacoa_c2lp  (cytoplasm)

2622. reverse use variable for tx_dhap_c2erm (V_RU_tx_dhap_c2erm)
   1000 flux reverse coupling for R_tx_dhap_c2erm → 1000 ∆rG' reverse coupling for R_tx_dhap_c2erm + simultaneous use for R_tx_dhap_c2erm  (cytoplasm)

2623. transformed Gibbs energy of reaction for tx_dhap_c2erm (V_DRG_tx_dhap_c2erm)
   ∆rG' for R_tx_dhap_c2erm + ∆rG' reverse coupling for R_tx_dhap_c2erm ⇌ ∆rG' forward coupling for R_tx_dhap_c2erm  (cytoplasm)

2624. forward use variable for tx_dhap_c2erm (V_FU_tx_dhap_c2erm)
   1000 flux forward coupling for R_tx_dhap_c2erm → 1000 ∆rG' forward coupling for R_tx_dhap_c2erm + simultaneous use for R_tx_dhap_c2erm  (cytoplasm)

2625. reverse use variable for tx_dhap_c2lp (V_RU_tx_dhap_c2lp)
   1000 flux reverse coupling for R_tx_dhap_c2lp → 1000 ∆rG' reverse coupling for R_tx_dhap_c2lp + simultaneous use for R_tx_dhap_c2lp  (cytoplasm)

2626. transformed Gibbs energy of reaction for tx_dhap_c2lp (V_DRG_tx_dhap_c2lp)
   ∆rG' for R_tx_dhap_c2lp + ∆rG' reverse coupling for R_tx_dhap_c2lp ⇌ ∆rG' forward coupling for R_tx_dhap_c2lp  (cytoplasm)

2627. forward use variable for tx_dhap_c2lp (V_FU_tx_dhap_c2lp)
   1000 flux forward coupling for R_tx_dhap_c2lp → 1000 ∆rG' forward coupling for R_tx_dhap_c2lp + simultaneous use for R_tx_dhap_c2lp  (cytoplasm)

2628. reverse use variable for tx_epist_c2erm (V_RU_tx_epist_c2erm)
   1000 flux reverse coupling for R_tx_epist_c2erm → 1000 ∆rG' reverse coupling for R_tx_epist_c2erm + simultaneous use for R_tx_epist_c2erm  (cytoplasm)

2629. transformed Gibbs energy of reaction for tx_epist_c2erm (V_DRG_tx_epist_c2erm)
   ∆rG' for R_tx_epist_c2erm + ∆rG' reverse coupling for R_tx_epist_c2erm ⇌ ∆rG' forward coupling for R_tx_epist_c2erm  (cytoplasm)

2630. forward use variable for tx_epist_c2erm (V_FU_tx_epist_c2erm)
   1000 flux forward coupling for R_tx_epist_c2erm → 1000 ∆rG' forward coupling for R_tx_epist_c2erm + simultaneous use for R_tx_epist_c2erm  (cytoplasm)

2631. reverse use variable for tx_epist_erm2lp (V_RU_tx_epist_erm2lp)
   1000 flux reverse coupling for R_tx_epist_erm2lp → 1000 ∆rG' reverse coupling for R_tx_epist_erm2lp + simultaneous use for R_tx_epist_erm2lp  (cytoplasm)

2632. transformed Gibbs energy of reaction for tx_epist_erm2lp (V_DRG_tx_epist_erm2lp)
   ∆rG' for R_tx_epist_erm2lp + ∆rG' reverse coupling for R_tx_epist_erm2lp ⇌ ∆rG' forward coupling for R_tx_epist_erm2lp  (cytoplasm)

2633. forward use variable for tx_epist_erm2lp (V_FU_tx_epist_erm2lp)
   1000 flux forward coupling for R_tx_epist_erm2lp → 1000 ∆rG' forward coupling for R_tx_epist_erm2lp + simultaneous use for R_tx_epist_erm2lp  (cytoplasm)

2634. reverse use variable for tx_ergst_c2erm (V_RU_tx_ergst_c2erm)
   1000 flux reverse coupling for R_tx_ergst_c2erm → 1000 ∆rG' reverse coupling for R_tx_ergst_c2erm + simultaneous use for R_tx_ergst_c2erm  (cytoplasm)

2635. transformed Gibbs energy of reaction for tx_ergst_c2erm (V_DRG_tx_ergst_c2erm)
   ∆rG' for R_tx_ergst_c2erm + ∆rG' reverse coupling for R_tx_ergst_c2erm ⇌ ∆rG' forward coupling for R_tx_ergst_c2erm  (cytoplasm)

2636. forward use variable for tx_ergst_c2erm (V_FU_tx_ergst_c2erm)
   1000 flux forward coupling for R_tx_ergst_c2erm → 1000 ∆rG' forward coupling for R_tx_ergst_c2erm + simultaneous use for R_tx_ergst_c2erm  (cytoplasm)

2637. reverse use variable for tx_ergst_c2lp (V_RU_tx_ergst_c2lp)
   1000 flux reverse coupling for R_tx_ergst_c2lp → 1000 ∆rG' reverse coupling for R_tx_ergst_c2lp + simultaneous use for R_tx_ergst_c2lp  (cytoplasm)

2638. transformed Gibbs energy of reaction for tx_ergst_c2lp (V_DRG_tx_ergst_c2lp)
   ∆rG' for R_tx_ergst_c2lp + ∆rG' reverse coupling for R_tx_ergst_c2lp ⇌ ∆rG' forward coupling for R_tx_ergst_c2lp  (cytoplasm)

2639. forward use variable for tx_ergst_c2lp (V_FU_tx_ergst_c2lp)
   1000 flux forward coupling for R_tx_ergst_c2lp → 1000 ∆rG' forward coupling for R_tx_ergst_c2lp + simultaneous use for R_tx_ergst_c2lp  (cytoplasm)

2640. reverse use variable for tx_ergst_ce2c (V_RU_tx_ergst_ce2c)
   1000 flux reverse coupling for R_tx_ergst_ce2c → 1000 ∆rG' reverse coupling for R_tx_ergst_ce2c + simultaneous use for R_tx_ergst_ce2c  (cytoplasm)

2641. transformed Gibbs energy of reaction for tx_ergst_ce2c (V_DRG_tx_ergst_ce2c)
   ∆rG' for R_tx_ergst_ce2c + ∆rG' reverse coupling for R_tx_ergst_ce2c ⇌ ∆rG' forward coupling for R_tx_ergst_ce2c  (cytoplasm)

2642. forward use variable for tx_ergst_ce2c (V_FU_tx_ergst_ce2c)
   1000 flux forward coupling for R_tx_ergst_ce2c → 1000 ∆rG' forward coupling for R_tx_ergst_ce2c + simultaneous use for R_tx_ergst_ce2c  (cytoplasm)

2643. reverse use variable for tx_ergst_er2erm (V_RU_tx_ergst_er2erm)
   1000 flux reverse coupling for R_tx_ergst_er2erm → 1000 ∆rG' reverse coupling for R_tx_ergst_er2erm + simultaneous use for R_tx_ergst_er2erm  (cytoplasm)

2644. transformed Gibbs energy of reaction for tx_ergst_er2erm (V_DRG_tx_ergst_er2erm)
   ∆rG' for R_tx_ergst_er2erm + ∆rG' reverse coupling for R_tx_ergst_er2erm ⇌ ∆rG' forward coupling for R_tx_ergst_er2erm  (cytoplasm)

2645. forward use variable for tx_ergst_er2erm (V_FU_tx_ergst_er2erm)
   1000 flux forward coupling for R_tx_ergst_er2erm → 1000 ∆rG' forward coupling for R_tx_ergst_er2erm + simultaneous use for R_tx_ergst_er2erm  (cytoplasm)

2646. reverse use variable for tx_ergtetrol_e2c (V_RU_tx_ergtetrol_e2c)
   1000 flux reverse coupling for R_tx_ergtetrol_e2c → 1000 ∆rG' reverse coupling for R_tx_ergtetrol_e2c + simultaneous use for R_tx_ergtetrol_e2c  (cytoplasm)

2647. transformed Gibbs energy of reaction for tx_ergtetrol_e2c (V_DRG_tx_ergtetrol_e2c)
   ∆rG' for R_tx_ergtetrol_e2c + ∆rG' reverse coupling for R_tx_ergtetrol_e2c ⇌ ∆rG' forward coupling for R_tx_ergtetrol_e2c  (cytoplasm)

2648. forward use variable for tx_ergtetrol_e2c (V_FU_tx_ergtetrol_e2c)
   1000 flux forward coupling for R_tx_ergtetrol_e2c → 1000 ∆rG' forward coupling for R_tx_ergtetrol_e2c + simultaneous use for R_tx_ergtetrol_e2c  (cytoplasm)

2649. reverse use variable for tx_eth_c2e (V_RU_tx_eth_c2e)
   1000 flux reverse coupling for R_tx_eth_c2e → 1000 ∆rG' reverse coupling for R_tx_eth_c2e + simultaneous use for R_tx_eth_c2e  (cytoplasm)

2650. transformed Gibbs energy of reaction for tx_eth_c2e (V_DRG_tx_eth_c2e)
   ∆rG' for R_tx_eth_c2e + ∆rG' reverse coupling for R_tx_eth_c2e ⇌ ∆rG' forward coupling for R_tx_eth_c2e  (cytoplasm)

2651. forward use variable for tx_eth_c2e (V_FU_tx_eth_c2e)
   1000 flux forward coupling for R_tx_eth_c2e → 1000 ∆rG' forward coupling for R_tx_eth_c2e + simultaneous use for R_tx_eth_c2e  (cytoplasm)

2652. reverse use variable for tx_eth_m2c (V_RU_tx_eth_m2c)
   1000 flux reverse coupling for R_tx_eth_m2c → 1000 ∆rG' reverse coupling for R_tx_eth_m2c + simultaneous use for R_tx_eth_m2c  (cytoplasm)

2653. transformed Gibbs energy of reaction for tx_eth_m2c (V_DRG_tx_eth_m2c)
   ∆rG' for R_tx_eth_m2c + ∆rG' reverse coupling for R_tx_eth_m2c ⇌ ∆rG' forward coupling for R_tx_eth_m2c  (cytoplasm)

2654. forward use variable for tx_eth_m2c (V_FU_tx_eth_m2c)
   1000 flux forward coupling for R_tx_eth_m2c → 1000 ∆rG' forward coupling for R_tx_eth_m2c + simultaneous use for R_tx_eth_m2c  (cytoplasm)

2655. forward use variable for tx_ethac_c2e (V_FU_tx_ethac_c2e)
   1000 flux forward coupling for R_tx_ethac_c2e → 1000 ∆rG' forward coupling for R_tx_ethac_c2e  (cytoplasm)

2656. transformed Gibbs energy of reaction for tx_ethac_c2e (V_DRG_tx_ethac_c2e)
   ∆rG' for R_tx_ethac_c2e ⇌ ∆rG' forward coupling for R_tx_ethac_c2e  (cytoplasm)

2657. forward use variable for tx_ethac_m2c (V_FU_tx_ethac_m2c)
   1000 flux forward coupling for R_tx_ethac_m2c → 1000 ∆rG' forward coupling for R_tx_ethac_m2c  (cytoplasm)

2658. transformed Gibbs energy of reaction for tx_ethac_m2c (V_DRG_tx_ethac_m2c)
   ∆rG' for R_tx_ethac_m2c ⇌ ∆rG' forward coupling for R_tx_ethac_m2c  (cytoplasm)

2659. reverse use variable for tx_fecost_c2erm (V_RU_tx_fecost_c2erm)
   1000 flux reverse coupling for R_tx_fecost_c2erm → 1000 ∆rG' reverse coupling for R_tx_fecost_c2erm + simultaneous use for R_tx_fecost_c2erm  (cytoplasm)

2660. transformed Gibbs energy of reaction for tx_fecost_c2erm (V_DRG_tx_fecost_c2erm)
   ∆rG' for R_tx_fecost_c2erm + ∆rG' reverse coupling for R_tx_fecost_c2erm ⇌ ∆rG' forward coupling for R_tx_fecost_c2erm  (cytoplasm)

2661. forward use variable for tx_fecost_c2erm (V_FU_tx_fecost_c2erm)
   1000 flux forward coupling for R_tx_fecost_c2erm → 1000 ∆rG' forward coupling for R_tx_fecost_c2erm + simultaneous use for R_tx_fecost_c2erm  (cytoplasm)

2662. reverse use variable for tx_fecost_ce2c (V_RU_tx_fecost_ce2c)
   1000 flux reverse coupling for R_tx_fecost_ce2c → 1000 ∆rG' reverse coupling for R_tx_fecost_ce2c + simultaneous use for R_tx_fecost_ce2c  (cytoplasm)

2663. transformed Gibbs energy of reaction for tx_fecost_ce2c (V_DRG_tx_fecost_ce2c)
   ∆rG' for R_tx_fecost_ce2c + ∆rG' reverse coupling for R_tx_fecost_ce2c ⇌ ∆rG' forward coupling for R_tx_fecost_ce2c  (cytoplasm)

2664. forward use variable for tx_fecost_ce2c (V_FU_tx_fecost_ce2c)
   1000 flux forward coupling for R_tx_fecost_ce2c → 1000 ∆rG' forward coupling for R_tx_fecost_ce2c + simultaneous use for R_tx_fecost_ce2c  (cytoplasm)

2665. reverse use variable for tx_fecost_erm2lp (V_RU_tx_fecost_erm2lp)
   1000 flux reverse coupling for R_tx_fecost_erm2lp → 1000 ∆rG' reverse coupling for R_tx_fecost_erm2lp + simultaneous use for R_tx_fecost_erm2lp  (cytoplasm)

2666. transformed Gibbs energy of reaction for tx_fecost_erm2lp (V_DRG_tx_fecost_erm2lp)
   ∆rG' for R_tx_fecost_erm2lp + ∆rG' reverse coupling for R_tx_fecost_erm2lp ⇌ ∆rG' forward coupling for R_tx_fecost_erm2lp  (cytoplasm)

2667. forward use variable for tx_fecost_erm2lp (V_FU_tx_fecost_erm2lp)
   1000 flux forward coupling for R_tx_fecost_erm2lp → 1000 ∆rG' forward coupling for R_tx_fecost_erm2lp + simultaneous use for R_tx_fecost_erm2lp  (cytoplasm)

2668. reverse use variable for tx_frdp_c2lp (V_RU_tx_frdp_c2lp)
   1000 flux reverse coupling for R_tx_frdp_c2lp → 1000 ∆rG' reverse coupling for R_tx_frdp_c2lp + simultaneous use for R_tx_frdp_c2lp  (cytoplasm)

2669. transformed Gibbs energy of reaction for tx_frdp_c2lp (V_DRG_tx_frdp_c2lp)
   ∆rG' for R_tx_frdp_c2lp + ∆rG' reverse coupling for R_tx_frdp_c2lp ⇌ ∆rG' forward coupling for R_tx_frdp_c2lp  (cytoplasm)

2670. forward use variable for tx_frdp_c2lp (V_FU_tx_frdp_c2lp)
   1000 flux forward coupling for R_tx_frdp_c2lp → 1000 ∆rG' forward coupling for R_tx_frdp_c2lp + simultaneous use for R_tx_frdp_c2lp  (cytoplasm)

2671. reverse use variable for tx_fru_c2v (V_RU_tx_fru_c2v)
   1000 flux reverse coupling for R_tx_fru_c2v → 1000 ∆rG' reverse coupling for R_tx_fru_c2v + simultaneous use for R_tx_fru_c2v  (cytoplasm)

2672. transformed Gibbs energy of reaction for tx_fru_c2v (V_DRG_tx_fru_c2v)
   ∆rG' for R_tx_fru_c2v + ∆rG' reverse coupling for R_tx_fru_c2v ⇌ ∆rG' forward coupling for R_tx_fru_c2v  (cytoplasm)

2673. forward use variable for tx_fru_c2v (V_FU_tx_fru_c2v)
   1000 flux forward coupling for R_tx_fru_c2v → 1000 ∆rG' forward coupling for R_tx_fru_c2v + simultaneous use for R_tx_fru_c2v  (cytoplasm)

2674. reverse use variable for tx_g1p_e2c (V_RU_tx_g1p_e2c)
   1000 flux reverse coupling for R_tx_g1p_e2c → 1000 ∆rG' reverse coupling for R_tx_g1p_e2c + simultaneous use for R_tx_g1p_e2c  (cytoplasm)

2675. transformed Gibbs energy of reaction for tx_g1p_e2c (V_DRG_tx_g1p_e2c)
   ∆rG' for R_tx_g1p_e2c + ∆rG' reverse coupling for R_tx_g1p_e2c ⇌ ∆rG' forward coupling for R_tx_g1p_e2c  (cytoplasm)

2676. forward use variable for tx_g1p_e2c (V_FU_tx_g1p_e2c)
   1000 flux forward coupling for R_tx_g1p_e2c → 1000 ∆rG' forward coupling for R_tx_g1p_e2c + simultaneous use for R_tx_g1p_e2c  (cytoplasm)

2677. reverse use variable for tx_g3pc_ce2c (V_RU_tx_g3pc_ce2c)
   1000 flux reverse coupling for R_tx_g3pc_ce2c → 1000 ∆rG' reverse coupling for R_tx_g3pc_ce2c + simultaneous use for R_tx_g3pc_ce2c  (cytoplasm)

2678. transformed Gibbs energy of reaction for tx_g3pc_ce2c (V_DRG_tx_g3pc_ce2c)
   ∆rG' for R_tx_g3pc_ce2c + ∆rG' reverse coupling for R_tx_g3pc_ce2c ⇌ ∆rG' forward coupling for R_tx_g3pc_ce2c  (cytoplasm)

2679. forward use variable for tx_g3pc_ce2c (V_FU_tx_g3pc_ce2c)
   1000 flux forward coupling for R_tx_g3pc_ce2c → 1000 ∆rG' forward coupling for R_tx_g3pc_ce2c + simultaneous use for R_tx_g3pc_ce2c  (cytoplasm)

2680. reverse use variable for tx_g3pc_erm2c (V_RU_tx_g3pc_erm2c)
   1000 flux reverse coupling for R_tx_g3pc_erm2c → 1000 ∆rG' reverse coupling for R_tx_g3pc_erm2c + simultaneous use for R_tx_g3pc_erm2c  (cytoplasm)

2681. transformed Gibbs energy of reaction for tx_g3pc_erm2c (V_DRG_tx_g3pc_erm2c)
   ∆rG' for R_tx_g3pc_erm2c + ∆rG' reverse coupling for R_tx_g3pc_erm2c ⇌ ∆rG' forward coupling for R_tx_g3pc_erm2c  (cytoplasm)

2682. forward use variable for tx_g3pc_erm2c (V_FU_tx_g3pc_erm2c)
   1000 flux forward coupling for R_tx_g3pc_erm2c → 1000 ∆rG' forward coupling for R_tx_g3pc_erm2c + simultaneous use for R_tx_g3pc_erm2c  (cytoplasm)

2683. reverse use variable for tx_g3pi_ce2c (V_RU_tx_g3pi_ce2c)
   1000 flux reverse coupling for R_tx_g3pi_ce2c → 1000 ∆rG' reverse coupling for R_tx_g3pi_ce2c + simultaneous use for R_tx_g3pi_ce2c  (cytoplasm)

2684. transformed Gibbs energy of reaction for tx_g3pi_ce2c (V_DRG_tx_g3pi_ce2c)
   ∆rG' for R_tx_g3pi_ce2c + ∆rG' reverse coupling for R_tx_g3pi_ce2c ⇌ ∆rG' forward coupling for R_tx_g3pi_ce2c  (cytoplasm)

2685. forward use variable for tx_g3pi_ce2c (V_FU_tx_g3pi_ce2c)
   1000 flux forward coupling for R_tx_g3pi_ce2c → 1000 ∆rG' forward coupling for R_tx_g3pi_ce2c + simultaneous use for R_tx_g3pi_ce2c  (cytoplasm)

2686. reverse use variable for tx_g6p_e2c (V_RU_tx_g6p_e2c)
   1000 flux reverse coupling for R_tx_g6p_e2c → 1000 ∆rG' reverse coupling for R_tx_g6p_e2c + simultaneous use for R_tx_g6p_e2c  (cytoplasm)

2687. transformed Gibbs energy of reaction for tx_g6p_e2c (V_DRG_tx_g6p_e2c)
   ∆rG' for R_tx_g6p_e2c + ∆rG' reverse coupling for R_tx_g6p_e2c ⇌ ∆rG' forward coupling for R_tx_g6p_e2c  (cytoplasm)

2688. forward use variable for tx_g6p_e2c (V_FU_tx_g6p_e2c)
   1000 flux forward coupling for R_tx_g6p_e2c → 1000 ∆rG' forward coupling for R_tx_g6p_e2c + simultaneous use for R_tx_g6p_e2c  (cytoplasm)

2689. reverse use variable for tx_gal_c2v (V_RU_tx_gal_c2v)
   1000 flux reverse coupling for R_tx_gal_c2v → 1000 ∆rG' reverse coupling for R_tx_gal_c2v + simultaneous use for R_tx_gal_c2v  (cytoplasm)

2690. transformed Gibbs energy of reaction for tx_gal_c2v (V_DRG_tx_gal_c2v)
   ∆rG' for R_tx_gal_c2v + ∆rG' reverse coupling for R_tx_gal_c2v ⇌ ∆rG' forward coupling for R_tx_gal_c2v  (cytoplasm)

2691. forward use variable for tx_gal_c2v (V_FU_tx_gal_c2v)
   1000 flux forward coupling for R_tx_gal_c2v → 1000 ∆rG' forward coupling for R_tx_gal_c2v + simultaneous use for R_tx_gal_c2v  (cytoplasm)

2692. reverse use variable for tx_gln__L_c2n (V_RU_tx_gln__L_c2n)
   1000 flux reverse coupling for R_tx_gln__L_c2n → 1000 ∆rG' reverse coupling for R_tx_gln__L_c2n + simultaneous use for R_tx_gln__L_c2n  (cytoplasm)

2693. transformed Gibbs energy of reaction for tx_gln__L_c2n (V_DRG_tx_gln__L_c2n)
   ∆rG' for R_tx_gln__L_c2n + ∆rG' reverse coupling for R_tx_gln__L_c2n ⇌ ∆rG' forward coupling for R_tx_gln__L_c2n  (cytoplasm)

2694. forward use variable for tx_gln__L_c2n (V_FU_tx_gln__L_c2n)
   1000 flux forward coupling for R_tx_gln__L_c2n → 1000 ∆rG' forward coupling for R_tx_gln__L_c2n + simultaneous use for R_tx_gln__L_c2n  (cytoplasm)

2695. reverse use variable for tx_glu__L_c2n (V_RU_tx_glu__L_c2n)
   1000 flux reverse coupling for R_tx_glu__L_c2n → 1000 ∆rG' reverse coupling for R_tx_glu__L_c2n + simultaneous use for R_tx_glu__L_c2n  (cytoplasm)

2696. transformed Gibbs energy of reaction for tx_glu__L_c2n (V_DRG_tx_glu__L_c2n)
   ∆rG' for R_tx_glu__L_c2n + ∆rG' reverse coupling for R_tx_glu__L_c2n ⇌ ∆rG' forward coupling for R_tx_glu__L_c2n  (cytoplasm)

2697. forward use variable for tx_glu__L_c2n (V_FU_tx_glu__L_c2n)
   1000 flux forward coupling for R_tx_glu__L_c2n → 1000 ∆rG' forward coupling for R_tx_glu__L_c2n + simultaneous use for R_tx_glu__L_c2n  (cytoplasm)

2698. reverse use variable for tx_glyc1p_e2c (V_RU_tx_glyc1p_e2c)
   1000 flux reverse coupling for R_tx_glyc1p_e2c → 1000 ∆rG' reverse coupling for R_tx_glyc1p_e2c + simultaneous use for R_tx_glyc1p_e2c  (cytoplasm)

2699. transformed Gibbs energy of reaction for tx_glyc1p_e2c (V_DRG_tx_glyc1p_e2c)
   ∆rG' for R_tx_glyc1p_e2c + ∆rG' reverse coupling for R_tx_glyc1p_e2c ⇌ ∆rG' forward coupling for R_tx_glyc1p_e2c  (cytoplasm)

2700. forward use variable for tx_glyc1p_e2c (V_FU_tx_glyc1p_e2c)
   1000 flux forward coupling for R_tx_glyc1p_e2c → 1000 ∆rG' forward coupling for R_tx_glyc1p_e2c + simultaneous use for R_tx_glyc1p_e2c  (cytoplasm)

2701. reverse use variable for tx_glyc3p_c2erm (V_RU_tx_glyc3p_c2erm)
   1000 flux reverse coupling for R_tx_glyc3p_c2erm → 1000 ∆rG' reverse coupling for R_tx_glyc3p_c2erm + simultaneous use for R_tx_glyc3p_c2erm  (cytoplasm)

2702. transformed Gibbs energy of reaction for tx_glyc3p_c2erm (V_DRG_tx_glyc3p_c2erm)
   ∆rG' for R_tx_glyc3p_c2erm + ∆rG' reverse coupling for R_tx_glyc3p_c2erm ⇌ ∆rG' forward coupling for R_tx_glyc3p_c2erm  (cytoplasm)

2703. forward use variable for tx_glyc3p_c2erm (V_FU_tx_glyc3p_c2erm)
   1000 flux forward coupling for R_tx_glyc3p_c2erm → 1000 ∆rG' forward coupling for R_tx_glyc3p_c2erm + simultaneous use for R_tx_glyc3p_c2erm  (cytoplasm)

2704. reverse use variable for tx_glyc3p_c2lp (V_RU_tx_glyc3p_c2lp)
   1000 flux reverse coupling for R_tx_glyc3p_c2lp → 1000 ∆rG' reverse coupling for R_tx_glyc3p_c2lp + simultaneous use for R_tx_glyc3p_c2lp  (cytoplasm)

2705. transformed Gibbs energy of reaction for tx_glyc3p_c2lp (V_DRG_tx_glyc3p_c2lp)
   ∆rG' for R_tx_glyc3p_c2lp + ∆rG' reverse coupling for R_tx_glyc3p_c2lp ⇌ ∆rG' forward coupling for R_tx_glyc3p_c2lp  (cytoplasm)

2706. forward use variable for tx_glyc3p_c2lp (V_FU_tx_glyc3p_c2lp)
   1000 flux forward coupling for R_tx_glyc3p_c2lp → 1000 ∆rG' forward coupling for R_tx_glyc3p_c2lp + simultaneous use for R_tx_glyc3p_c2lp  (cytoplasm)

2707. reverse use variable for tx_glyc3p_m2mm (V_RU_tx_glyc3p_m2mm)
   1000 flux reverse coupling for R_tx_glyc3p_m2mm → 1000 ∆rG' reverse coupling for R_tx_glyc3p_m2mm + simultaneous use for R_tx_glyc3p_m2mm  (cytoplasm)

2708. transformed Gibbs energy of reaction for tx_glyc3p_m2mm (V_DRG_tx_glyc3p_m2mm)
   ∆rG' for R_tx_glyc3p_m2mm + ∆rG' reverse coupling for R_tx_glyc3p_m2mm ⇌ ∆rG' forward coupling for R_tx_glyc3p_m2mm  (cytoplasm)

2709. forward use variable for tx_glyc3p_m2mm (V_FU_tx_glyc3p_m2mm)
   1000 flux forward coupling for R_tx_glyc3p_m2mm → 1000 ∆rG' forward coupling for R_tx_glyc3p_m2mm + simultaneous use for R_tx_glyc3p_m2mm  (cytoplasm)

2710. reverse use variable for tx_glyc_lp2c (V_RU_tx_glyc_lp2c)
   1000 flux reverse coupling for R_tx_glyc_lp2c → 1000 ∆rG' reverse coupling for R_tx_glyc_lp2c + simultaneous use for R_tx_glyc_lp2c  (cytoplasm)

2711. transformed Gibbs energy of reaction for tx_glyc_lp2c (V_DRG_tx_glyc_lp2c)
   ∆rG' for R_tx_glyc_lp2c + ∆rG' reverse coupling for R_tx_glyc_lp2c ⇌ ∆rG' forward coupling for R_tx_glyc_lp2c  (cytoplasm)

2712. forward use variable for tx_glyc_lp2c (V_FU_tx_glyc_lp2c)
   1000 flux forward coupling for R_tx_glyc_lp2c → 1000 ∆rG' forward coupling for R_tx_glyc_lp2c + simultaneous use for R_tx_glyc_lp2c  (cytoplasm)

2713. reverse use variable for tx_gthrd_c2er (V_RU_tx_gthrd_c2er)
   1000 flux reverse coupling for R_tx_gthrd_c2er → 1000 ∆rG' reverse coupling for R_tx_gthrd_c2er + simultaneous use for R_tx_gthrd_c2er  (cytoplasm)

2714. transformed Gibbs energy of reaction for tx_gthrd_c2er (V_DRG_tx_gthrd_c2er)
   ∆rG' for R_tx_gthrd_c2er + ∆rG' reverse coupling for R_tx_gthrd_c2er ⇌ ∆rG' forward coupling for R_tx_gthrd_c2er  (cytoplasm)

2715. forward use variable for tx_gthrd_c2er (V_FU_tx_gthrd_c2er)
   1000 flux forward coupling for R_tx_gthrd_c2er → 1000 ∆rG' forward coupling for R_tx_gthrd_c2er + simultaneous use for R_tx_gthrd_c2er  (cytoplasm)

2716. reverse use variable for tx_gthrd_c2v (V_RU_tx_gthrd_c2v)
   1000 flux reverse coupling for R_tx_gthrd_c2v → 1000 ∆rG' reverse coupling for R_tx_gthrd_c2v + simultaneous use for R_tx_gthrd_c2v  (cytoplasm)

2717. transformed Gibbs energy of reaction for tx_gthrd_c2v (V_DRG_tx_gthrd_c2v)
   ∆rG' for R_tx_gthrd_c2v + ∆rG' reverse coupling for R_tx_gthrd_c2v ⇌ ∆rG' forward coupling for R_tx_gthrd_c2v  (cytoplasm)

2718. forward use variable for tx_gthrd_c2v (V_FU_tx_gthrd_c2v)
   1000 flux forward coupling for R_tx_gthrd_c2v → 1000 ∆rG' forward coupling for R_tx_gthrd_c2v + simultaneous use for R_tx_gthrd_c2v  (cytoplasm)

2719. forward use variable for tx_h2s_c2e (V_FU_tx_h2s_c2e)
   1000 flux forward coupling for R_tx_h2s_c2e → 1000 ∆rG' forward coupling for R_tx_h2s_c2e  (cytoplasm)

2720. transformed Gibbs energy of reaction for tx_h2s_c2e (V_DRG_tx_h2s_c2e)
   ∆rG' for R_tx_h2s_c2e ⇌ ∆rG' forward coupling for R_tx_h2s_c2e  (cytoplasm)